allOutput (diCenzo-GC/S_meliloti_pSymA_swapping): Histidine metabolism
Organism: an organism or community that the file does not name
16 reactions and 27 genes.
The model file names no subsystems; reactions are grouped by the subsystem or pathway that their identifiers have in BiGG, VMH, KEGG or MetaCyc, so a group may be only a fragment of its pathway.

- ATP + PRPP => PPi + Phosphoribosyl-ATP in the cytosol. 1-(5-Phospho-D-ribosyl)-ATP:pyrophosphate phosphoribosyl-transferase (EC 2.4.2.17), encoded by Annotation_Ak83.CDS.11314 and Annotation_Ak83.CDS.11313.
- H2O + Phosphoribosyl-ATP => PPi + Phosphoribosyl-AMP in the cytosol. Phosphoribosyl-ATP pyrophosphohydrolase (EC 3.6.1.31), encoded by Annotation_Ak83.CDS.14191 and Annotation_Ak83.CDS.12036.
- H2O + Phosphoribosyl-AMP <=> phosphoribosylformiminoaicar-phosphate in the cytosol. 1-(5-phospho-D-ribosyl)-AMP 1,6-hydrolase (EC 3.5.4.19), encoded by Annotation_Ak83.CDS.14191 and Annotation_Ak83.CDS.12036.
- phosphoribosylformiminoaicar-phosphate <=> phosphoribulosylformimino-AICAR-phosphate in the cytosol. N-(5'-Phospho-D-ribosylformimino)-5-amino-1- (EC 5.3.1.16), encoded by Annotation_Ak83.CDS.14193.
- L-Glutamine + phosphoribulosylformimino-AICAR-phosphate => H+ + L-Glutamate + D-erythro-imidazol-glycerol-phosphate + AICAR in the cytosol. Imidazole-glycerol-3-phosphate synthase (EC 2.4.2.-, 4.1.3.-, 4.3.2.10), encoded by Annotation_Ak83.CDS.14192 and Annotation_Ak83.CDS.14194.
- H2O + N-Formyl-L-glutamate <=> L-Glutamate + Formate in the cytosol. N-Formyl-L-glutamate amidohydrolase (EC 3.5.1.68), encoded by Annotation_Ak83.CDS.10353 or (Annotation_Ak83.CDS.7892 or Annotation_Ak83.CDS.7891 or Annotation_Ak83.CDS.362).
- 2-Oxoglutarate + L-histidinol-phosphate <=> L-Glutamate + imidazole acetol-phosphate in the cytosol. 5-Amino-2-oxopentanoate:2-oxoglutarate aminotransferase (EC 2.6.1.9), encoded by Annotation_Ak83.CDS.14074 and (Annotation_Ak83.CDS.11580 or Annotation_Ak83.CDS.13525).
- D-erythro-imidazol-glycerol-phosphate => H2O + imidazole acetol-phosphate in the cytosol. D-erythro-1-(Imidazol-4-yl)glycerol 3-phosphate hydro-lyase (EC 4.2.1.19), encoded by Annotation_Ak83.CDS.14196.
- H2O + 4-Imidazolone-5-propanoate => N-Formimino-L-glutamate in the cytosol. 4-imidazolone-5-propanoate amidohydrolase (EC 3.5.2.7), encoded by Annotation_Ak83.CDS.10351.
- H2O + N-Formimino-L-glutamate <=> NH3 + N-Formyl-L-glutamate in the cytosol. N-Formimino-L-glutamate iminohydrolase (EC 3.5.3.13), encoded by Annotation_Ak83.CDS.13562.
- 4-Imidazolone-5-propanoate <=> H2O + Urocanate in the cytosol. 4,5-Dihydro-4-oxo-5-imidazolepropanoate hydro-lyase (EC 4.2.1.49), encoded by Annotation_Ak83.CDS.10354.
- H2O + L-histidinol-phosphate => H+ + Phosphate + L-Histidinol in the cytosol. L-Histidinol-phosphate phosphohydrolase (EC 3.1.3.15), encoded by Annotation_Ak83.CDS.13686.
- NAD + L-Histidinol <=> NADH + H+ + L-Histidinal in the cytosol. L-Histidinol:NAD+ oxidoreductase (EC 1.1.1.23), encoded by Annotation_Ak83.CDS.11118.
- NAD + H2O + L-Histidinal => NADH + 2 H+ + L-Histidine in the cytosol. L-Histidinal:NAD+ oxidoreductase (EC 1.1.1.23), encoded by Annotation_Ak83.CDS.11118.
- L-Histidine => NH3 + Urocanate in the cytosol. L-Histidine ammonia-lyase (EC 4.3.1.3), encoded by Annotation_Ak83.CDS.10352 or Annotation_Ak83.CDS.13566 or Annotation_Ak83.CDS.7847.
- NAD + H2O + Imidazole acetaldehyde => NADH + 2 H+ + 4-Imidazoleacetate in the cytosol. Imidazole acetaldehyde:NAD+ oxidoreductase (EC 1.2.1.3), encoded by (Annotation_Ak83.CDS.8946 or Annotation_Ak83.CDS.7950) or (Annotation_Ak83.CDS.8088 or Annotation_Ak83.CDS.9067).

Genes: Annotation_Ak83.CDS.10353, Annotation_Ak83.CDS.7892, Annotation_Ak83.CDS.7891, Annotation_Ak83.CDS.362, Annotation_Ak83.CDS.11314, Annotation_Ak83.CDS.11313, Annotation_Ak83.CDS.11118, Annotation_Ak83.CDS.10352, Annotation_Ak83.CDS.13566, Annotation_Ak83.CDS.7847, Annotation_Ak83.CDS.13562, Annotation_Ak83.CDS.10351, Annotation_Ak83.CDS.10354, Annotation_Ak83.CDS.13686, Annotation_Ak83.CDS.14074, Annotation_Ak83.CDS.11580, Annotation_Ak83.CDS.13525, Annotation_Ak83.CDS.14196, Annotation_Ak83.CDS.14191, Annotation_Ak83.CDS.12036, Annotation_Ak83.CDS.8946, Annotation_Ak83.CDS.7950, Annotation_Ak83.CDS.8088, Annotation_Ak83.CDS.9067, Annotation_Ak83.CDS.14192, Annotation_Ak83.CDS.14194, Annotation_Ak83.CDS.14193